One subsystem of AGORA2 Escherichia coli FVEC1302, a genome-scale metabolic model of Escherichia coli FVEC1302, version 2.01: 20 reactions and 16 genes.

reaction | equation | compartment | EC | gene rule | PMID
1-deoxy-D-xylulose 5-phosphate synthase | Glyceraldehyde 3-phosphate + H+ + Pyruvate -> CO2 + 1-deoxy-D-xylulose 5-phosphate | cytosol | 4.1.3.37 | 656379.3.901.peg | -
1-deoxy-D-xylulose reductoisomerase, reversible | 1-deoxy-D-xylulose 5-phosphate + H+ + NADPH <-> 2-C-methyl-D-erythritol 4-phosphate + NADP+ | cytosol | 1.1.1.267 | ECFG_RS21465 or WP_000811923.1 | -
2-C-methyl-D-erythritol 4-phosphate cytidylyltransferase | 2-C-methyl-D-erythritol 4-phosphate + CTP + H+ -> 4-(cytidine 5-diphospho)-2-C-methyl-D-erythritol + Diphosphate | cytosol | 2.7.7.60 | WP_000246141.1 or ECFG_RS07105 | -
4-(cytidine 5-diphospho)-2-C-methyl-D-erythritol kinase | 4-(cytidine 5-diphospho)-2-C-methyl-D-erythritol + ATP -> 2-phospho-4-(cytidine 5-diphospho)-2-C-methyl-D-erythritol + ADP + H+ | cytosol | 2.7.1.148 | ECFG_RS14965 | -
2-C-methyl-D-erythritol 2,4-cyclodiphosphate synthase | 2-phospho-4-(cytidine 5-diphospho)-2-C-methyl-D-erythritol -> 2-C-methyl-D-erythritol 2,4-cyclodiphosphate + CMP | cytosol | 4.6.1.12 | ECFG_RS07110 or WP_001219242.1 | -
2C-methyl-D-erythritol 2,4 cyclodiphosphate dehydratase | 2-C-methyl-D-erythritol 2,4-cyclodiphosphate + NADH -> 1-hydroxy-2-methyl-2-(E)-butenyl 4-diphosphate + H2O + NAD+ | cytosol | 1.17.7.1 | ECFG_RS08165 | -
1-hydroxy-2-methyl-2-(E)-butenyl 4-diphosphate reductase (dmpp) | 1-hydroxy-2-methyl-2-(E)-butenyl 4-diphosphate + H+ + NADH -> Dimethylallyl diphosphate + H2O + NAD+ | cytosol | 1.17.1.2 | WP_001166395.1 or ECFG_RS22145 | -
Dimethylallyl-diphosphate:aspulvinone-E dimethylallyltransferase | Aspulvinone E + 2 Dimethylallyl diphosphate <-> Aspulvinone H + 2 Diphosphate | cytosol | - | ECFG_RS24220 | -
4-hydroxy-3-methylbut-2-enyl diphosphate reductase (NADP), reversible | 1-hydroxy-2-methyl-2-(E)-butenyl 4-diphosphate + H+ + NADPH <-> Dimethylallyl diphosphate + H2O + NADP+ | cytosol | 1.17.1.2 | WP_001166395.1 or ECFG_RS22145 | -
dimethylallyl-diphosphate:leachianone-G 2-dimethylallyltransferase | Dimethylallyl diphosphate + Leachianone G <-> Diphosphate + Sophoraflavanone G | cytosol | - | ECFG_RS23615 | -
dimethylallyl-diphosphate:naringenin 8-dimethylallyltransferase | Dimethylallyl diphosphate + Naringenin <-> Flavaprenin + Diphosphate | cytosol | - | ECFG_RS00630 | -
1-hydroxy-2-methyl-2-(E)-butenyl 4-diphosphate reductase (ipdp) | 1-hydroxy-2-methyl-2-(E)-butenyl 4-diphosphate + H+ + NADH -> H2O + Isopentenyl diphosphate + NAD+ | cytosol | 1.17.1.2 | ECFG_RS22145 or WP_001166395.1 | -
geranylgeranyltranstransferase | 2-trans,6-trans,10-trans-geranylgeranyl diphosphate(3-) + Isopentenyl diphosphate -> all-trans-Pentaprenyl diphosphate + Diphosphate | cytosol | 2.5.1.81 | ECFG_RS04365 | -
trans-pentaprenyltranstransferase | Isopentenyl diphosphate + all-trans-Pentaprenyl diphosphate -> all-trans-Hexaprenyl diphosphate + Diphosphate | cytosol | 2.5.1.90 | ECFG_RS04365 | -
trans-hexaprenyltranstransferase | all-trans-Hexaprenyl diphosphate + Isopentenyl diphosphate -> all-trans-Heptaprenyl diphosphate + Diphosphate | cytosol | 2.5.1.30 | ECFG_RS04365 | -
all-trans-Heptaprenyltransferase | all-trans-Heptaprenyl diphosphate + Isopentenyl diphosphate -> all-trans-Octaprenyl diphosphate + Diphosphate | cytosol | 2.5.1.90 | ECFG_RS04365 | -
prenyl transferase | Farnesyl diphosphate + 4 Isopentenyl diphosphate -> all-trans-Heptaprenyl diphosphate + 4 Diphosphate | cytosol | 2.5.1.30 | - | -
isopentenyl-diphosphateNAD(P)+ oxidoreductase | 1-hydroxy-2-methyl-2-(E)-butenyl 4-diphosphate + H+ + NADPH -> H2O + Isopentenyl diphosphate + NADP+ | cytosol | 1.17.1.2 | ECFG_RS22145 or WP_001166395.1 | -
S-prenyl-L-cysteine:oxygen oxidoreductase | H2O + O2 + Prenyl-L-cysteine -> L-cysteine + Hydrogen peroxide + Prenal | cytosol | - | WP_001305659.1 | -
solanesyl-diphosphate:4-hydroxybenzoate nonaprenyltransferase | 4-hydroxybenzoate + all-trans-Nonaprenyl diphosphate; solanesyl diphosphate <-> Nonaprenyl-4-hydroxybenzoate + Diphosphate | cytosol | - | ECFG_RS24220 | -

Subsystem: Terpenoid backbone biosynthesis